One subsystem of bacteria (arianccbasile/FBA_OLISSIPO_Winter_School), a genome-scale metabolic model of an organism or community that the file does not name: 8 reactions and 2 genes.
The model file names no subsystems; reactions are grouped by the subsystem or pathway that their identifiers have in BiGG, VMH, KEGG or MetaCyc, so a group may be only a fragment of its pathway.

1. 1,4-alpha-D-glucan transport via diffusion (extracellular to periplasm) irreversible, EC 2.4.1.161
   1,4-alpha-D-glucan [extracellular space] -> 1,4-alpha-D-glucan [periplasm]

2. Ketogluconate transport via diffusion  extracellular to periplasm
   2-Dehydro-D-gluconate [extracellular space] <-> 2-Dehydro-D-gluconate [periplasm]

3. 3,4DHBZt2
   3,4-Dihydroxybenzoate [extracellular space] <-> 3,4-Dihydroxybenzoate [periplasm]

4. Arsenate transporter (extracellular to periplasm)
   Arsenate [extracellular space] <-> Arsenate [periplasm]

5. Fe-enterobactin transport via ton system (extracellular)
   Fe-enterobactin [extracellular space] + H+ [periplasm] -> H+ [cytosol] + Fe-enterobactin [periplasm]

6. 4-hydroxyphenylacetate transport via diffusion (extracellular to periplasm)
   4-Hydroxyphenylacetate [extracellular space] <-> 4-Hydroxyphenylacetate [periplasm]
   Genes: PROKKA_00851

7. Protoheme transport irreversible out via diffusion (periplasm to extracellular)
   Protoheme [periplasm] -> Protoheme [extracellular space]

8. Salmochelin S4 Fe III transport via ton system extracellular
   H+ [periplasm] + Salmochelin-S4-Fe-III [extracellular space] -> H+ [cytosol] + Salmochelin-S4-Fe-III [periplasm]
   Genes: PROKKA_00300

Genes: PROKKA_00851, PROKKA_00300

Subsystem: Transport, Outer Membrane